A KEGG organism pathway
Organism: Chromohalobacter israelensis (Prokaryotes > Bacteria > other Gammaproteobacteria > Chromohalobacter) (part 4 of 8)
The steps and any description are KEGG's general ones. This genome's genes are matched to them by orthology.

[Reaction sequence 51]
2) Nitrite <=> Ammonia. Ammonia + 3 NAD+ + 2 H2O <=> Nitrite + 3 NADH + 3 H+ (R00787, EC 1.7.1.15, 1.7.1.4). Catalysed by nitrite reductase (NADH) large subunit: Csal_1117; nitrite reductase (NADH) small subunit: Csal_1116; nitrite reductase [NAD(P)H] large subunit: Csal_1118.

[Reaction sequence 52]
1) Phosphatidylethanolamine <=> Phosphatidyl-N-methylethanolamine. S-Adenosyl-L-methionine + Phosphatidylethanolamine <=> S-Adenosyl-L-homocysteine + Phosphatidyl-N-methylethanolamine (R02056, EC 2.1.1.17). Catalysed by phosphatidylethanolamine/phosphatidyl-N-methylethanolamine N-methyltransferase: Csal_2810.
2) Phosphatidyl-N-methylethanolamine <=> Phosphatidyl-N-dimethylethanolamine. S-Adenosyl-L-methionine + Phosphatidyl-N-methylethanolamine <=> S-Adenosyl-L-homocysteine + Phosphatidyl-N-dimethylethanolamine (R03424, EC 2.1.1.71). Catalysed by phosphatidylethanolamine/phosphatidyl-N-methylethanolamine N-methyltransferase: Csal_2810.
3) Phosphatidyl-N-dimethylethanolamine <=> Phosphatidylcholine. S-Adenosyl-L-methionine + Phosphatidyl-N-dimethylethanolamine <=> S-Adenosyl-L-homocysteine + Phosphatidylcholine (R01320, EC 2.1.1.71). Catalysed by phosphatidylethanolamine/phosphatidyl-N-methylethanolamine N-methyltransferase: Csal_2810.

[Reaction sequence 53]
1) Phosphatidate <=> CDP-diacylglycerol. CTP + Phosphatidate <=> Diphosphate + CDP-diacylglycerol (R01799, EC 2.7.7.41). Catalysed by phosphatidate cytidylyltransferase: Csal_0568.
2) CDP-diacylglycerol <=> Phosphatidylserine. CDP-diacylglycerol + L-Serine <=> CMP + Phosphatidylserine (R01800, EC 2.7.8.8). Catalysed by CDP-diacylglycerol---serine O-phosphatidyltransferase: Csal_0505.
3) Phosphatidylserine <=> Phosphatidylethanolamine. Phosphatidylserine <=> Phosphatidylethanolamine + CO2 (R02055, EC 4.1.1.65). Catalysed by phosphatidylserine decarboxylase: Csal_2529.

[Reaction sequence 54]
1) Carbamoyl phosphate + L-Ornithine <=> L-Citrulline. Carbamoyl phosphate + L-Ornithine <=> Orthophosphate + L-Citrulline (R01398, EC 2.1.3.3). Catalysed by ornithine carbamoyltransferase: Csal_2130.
2) L-Citrulline + L-Aspartate <=> N-(L-Arginino)succinate. ATP + L-Citrulline + L-Aspartate <=> AMP + Diphosphate + N-(L-Arginino)succinate (R01954, EC 6.3.4.5). Catalysed by argininosuccinate synthase: Csal_2127.
3) N-(L-Arginino)succinate <=> L-Arginine + Fumarate. N-(L-Arginino)succinate <=> Fumarate + L-Arginine (R01086, EC 4.3.2.1). Catalysed by argininosuccinate lyase: Csal_3110.

[Reaction sequence 55]
1) D-Fructose 6-phosphate <=> D-Mannose 6-phosphate. D-Mannose 6-phosphate <=> D-Fructose 6-phosphate (R00772, EC 5.3.1.8). Catalysed by mannose-1-phosphate guanylyltransferase / mannose-6-phosphate isomerase: Csal_1774.
2) D-Mannose 6-phosphate <=> D-Mannose 1-phosphate (R01818, EC 5.4.2.8). Catalysed by phosphomannomutase / phosphoglucomutase: Csal_2983.
3) D-Mannose 1-phosphate <=> GDP-mannose. GTP + D-Mannose 1-phosphate <=> Diphosphate + GDP-mannose (R00885, EC 2.7.7.13). Catalysed by mannose-1-phosphate guanylyltransferase: Csal_1692; mannose-1-phosphate guanylyltransferase / mannose-6-phosphate isomerase: Csal_1774.

[Reaction sequence 56]
1) L-Serine <=> O-Acetyl-L-serine. L-Serine + Acetyl-CoA <=> O-Acetyl-L-serine + CoA (R00586, EC 2.3.1.30). Catalysed by serine O-acetyltransferase: Csal_2551.
2) O-Acetyl-L-serine + Hydrogen sulfide <=> L-Cysteine. O-Acetyl-L-serine + Hydrogen sulfide <=> L-Cysteine + Acetate (R00897, EC 2.5.1.47). Catalysed by cysteine synthase: Csal_1086, Csal_1467.

[Reaction sequence 57]
1) L-Glutamate <=> gamma-L-Glutamyl-L-cysteine. ATP + L-Glutamate + L-Cysteine <=> ADP + Orthophosphate + gamma-L-Glutamyl-L-cysteine (R00894, EC 6.3.2.2). Catalysed by glutamate---cysteine ligase: Csal_2654.
2) gamma-L-Glutamyl-L-cysteine <=> Glutathione. ATP + gamma-L-Glutamyl-L-cysteine + Glycine <=> ADP + Orthophosphate + Glutathione (R00497, EC 6.3.2.3). Catalysed by glutathione synthase: Csal_0057.

[Reaction sequence 58]
1) L-Proline <=> (S)-1-Pyrroline-5-carboxylate. L-Proline + Quinone <=> (S)-1-Pyrroline-5-carboxylate + Hydroquinone (R01253, EC 1.5.5.2). Catalysed by RHH-type transcriptional regulator, proline utilization regulon repressor / proline dehydrogenase / delta 1-pyrroline-5-carboxylate dehydrogenase: Csal_1249.
2) (S)-1-Pyrroline-5-carboxylate <=> L-Glutamate 5-semialdehyde. L-Glutamate 5-semialdehyde <=> (S)-1-Pyrroline-5-carboxylate + H2O (R03314). Non-enzymatic.
3) L-Glutamate 5-semialdehyde <=> L-Glutamate. L-Glutamate 5-semialdehyde + NADP+ + H2O <=> L-Glutamate + NADPH + H+ (R13148, EC 1.2.1.88). Catalysed by RHH-type transcriptional regulator, proline utilization regulon repressor / proline dehydrogenase / delta 1-pyrroline-5-carboxylate dehydrogenase: Csal_1249.

[Reaction sequence 59]
1) UDP-glucose <=> UDP-glucuronate. UDP-glucose + H2O + 2 NAD+ <=> UDP-glucuronate + 2 NADH + 2 H+ (R00286, EC 1.1.1.22). Catalysed by UDPglucose 6-dehydrogenase: Csal_1761, Csal_1860.
2) UDP-glucuronate <=> UDP-D-galacturonate (R01385, EC 5.1.3.6). Catalysed by UDP-glucuronate 4-epimerase: Csal_1760.

[Reaction sequence 60 (genes listed for only part of it)]
1) CO2 + D-Ribulose 1,5-bisphosphate <=> 3-Phospho-D-glycerate. Reaction R00024. No gene is listed for this step.
2) 3-Phospho-D-glycerate <=> 3-Phospho-D-glyceroyl phosphate. Reaction R01512 (Csal_0371), as in step 7 of reaction sequence 10.
3) 3-Phospho-D-glyceroyl phosphate <=> D-Glyceraldehyde 3-phosphate. Reaction R01061 (Csal_0937, Csal_1568), as in step 6 of reaction sequence 10.
4) D-Glyceraldehyde 3-phosphate <=> Glycerone phosphate. Reaction R01015 (Csal_3078), as in step 5 of reaction sequence 10.
5) D-Glyceraldehyde 3-phosphate + Glycerone phosphate <=> D-Fructose 1,6-bisphosphate. Reaction R01068 (Csal_0370, Csal_0375), as in step 4 of reaction sequence 10.
6) D-Fructose 1,6-bisphosphate <=> D-Fructose 6-phosphate. Reaction R00762. No gene is listed for this step.
7) D-Fructose 6-phosphate + D-Glyceraldehyde 3-phosphate <=> D-Erythrose 4-phosphate + D-Xylulose 5-phosphate. Reaction R01067 (Csal_0353, Csal_0384), as in step 8 of reaction sequence 5.
8) D-Erythrose 4-phosphate + Glycerone phosphate <=> Sedoheptulose 1,7-bisphosphate. Sedoheptulose 1,7-bisphosphate <=> Glycerone phosphate + D-Erythrose 4-phosphate (R01829, EC 4.1.2.13). Catalysed by fructose-bisphosphate aldolase, class II: Csal_0370; fructose-bisphosphate aldolase, class I: Csal_0375.
9) From the product of step 7: D-Erythrose 4-phosphate + D-Fructose 6-phosphate <=> Sedoheptulose 7-phosphate + D-Glyceraldehyde 3-phosphate. Reaction R08575 (Csal_0354, Csal_0645), as in step 7 of reaction sequence 5.
10) From the product of step 8: Sedoheptulose 1,7-bisphosphate <=> Sedoheptulose 7-phosphate. Reaction R01845. No gene is listed for this step.
11) Sedoheptulose 7-phosphate + D-Glyceraldehyde 3-phosphate <=> D-Ribose 5-phosphate + D-Xylulose 5-phosphate. Reaction R01641 (Csal_0353, Csal_0384), as in step 6 of reaction sequence 5.
12) D-Ribose 5-phosphate <=> D-Ribulose 5-phosphate. Reaction R01056 (Csal_0019, Csal_0357, Csal_0757), as in step 5 of reaction sequence 5.
13) From the product of step 11: D-Xylulose 5-phosphate <=> D-Ribulose 5-phosphate. Reaction R01529 (Csal_2328), as in step 4 of reaction sequence 5.
14) D-Ribulose 5-phosphate <=> D-Ribulose 1,5-bisphosphate. ATP + D-Ribulose 5-phosphate <=> ADP + D-Ribulose 1,5-bisphosphate (R01523, EC 2.7.1.19). Catalysed by phosphoribulokinase: Csal_0910.

[Reaction sequence 61 (genes listed for only part of it)]
1) L-Aspartate <=> 4-Phospho-L-aspartate. Reaction R00480 (Csal_0626), as in step 1 of reaction sequence 11.
2) 4-Phospho-L-aspartate <=> L-Aspartate 4-semialdehyde. Reaction R02291 (Csal_2450), as in step 2 of reaction sequence 11.
3) L-Aspartate 4-semialdehyde <=> L-Homoserine. Reaction R01773 (Csal_3010), as in step 3 of reaction sequence 23. Alternatively: Reaction R01775 (Csal_3010), as in step 3 of reaction sequence 23.
4) L-Homoserine <=> O-Succinyl-L-homoserine. Succinyl-CoA + L-Homoserine <=> CoA + O-Succinyl-L-homoserine (R01777, EC 2.3.1.46). Catalysed by homoserine O-acetyltransferase/O-succinyltransferase: Csal_3057.
5) O-Succinyl-L-homoserine <=> L-Cystathionine. Reaction R03260. No gene is listed for this step.
6) From the product of step 3: L-Homoserine <=> O-Phospho-L-homoserine. Reaction R01771 (Csal_0546), as in step 4 of reaction sequence 23.
7) O-Phospho-L-homoserine <=> L-Cystathionine. Reaction R13363. No gene is listed for this step.
8) L-Cystathionine <=> L-Homocysteine. L-Cystathionine + H2O <=> L-Homocysteine + Ammonia + Pyruvate (R01286, EC 4.4.1.13). Catalysed by cysteine-S-conjugate beta-lyase: Csal_3036.
9) L-Homocysteine <=> L-Methionine. 5-Methyltetrahydrofolate + L-Homocysteine <=> Tetrahydrofolate + L-Methionine (R00946, EC 2.1.1.13). Catalysed by 5-methyltetrahydrofolate--homocysteine methyltransferase: Csal_1889. Alternatively: 5-Methyltetrahydropteroyltri-L-glutamate + L-Homocysteine <=> Tetrahydropteroyltri-L-glutamate + L-Methionine (R04405, EC 2.1.1.14). Catalysed by 5-methyltetrahydropteroyltriglutamate--homocysteine methyltransferase: Csal_0672.

[Reaction sequence 62 (genes listed for only part of it)]
1) Acetyl-CoA <=> Pyruvate. Reaction R01196 or R10866. No gene is listed for this step.
2) Pyruvate <=> Phosphoenolpyruvate. ATP + Pyruvate + H2O <=> AMP + Phosphoenolpyruvate + Orthophosphate (R00199, EC 2.7.9.2). Catalysed by pyruvate, water dikinase: Csal_2062.
3) Phosphoenolpyruvate <=> Oxaloacetate. Orthophosphate + Oxaloacetate <=> H2O + Phosphoenolpyruvate + CO2 (R00345, EC 4.1.1.31). Catalysed by phosphoenolpyruvate carboxylase: Csal_1640.
  Alternative to steps 2-3: Pyruvate <=> Oxaloacetate. ATP + Pyruvate + HCO3- <=> ADP + Orthophosphate + Oxaloacetate (R00344, EC 6.4.1.1). Catalysed by pyruvate carboxylase subunit A: Csal_1555; pyruvate carboxylase subunit B: Csal_1556.
4) Oxaloacetate <=> (S)-Malate. Reaction R00342. No gene is listed for this step.
5) (S)-Malate <=> Fumarate. Reaction R01082 (Csal_1834, Csal_2108), as in step 9 of reaction sequence 3.
6) Fumarate <=> Succinate. Reaction R02164 (Csal_1215, Csal_1216, Csal_1213, Csal_1214), as in step 8 of reaction sequence 3.
7) Succinate <=> Succinyl-CoA. Reaction R00405 (Csal_1221, Csal_1220), as in step 7 of reaction sequence 3.
8) Succinyl-CoA <=> 2-Oxoglutarate. Reaction R01197. No gene is listed for this step.
9) 2-Oxoglutarate <=> Isocitrate. Reaction R00267 (Csal_0525), as in step 3 of reaction sequence 3.
10) Isocitrate <=> cis-Aconitate. Reaction R01900 (Csal_2058, Csal_2962), as in step 2 of reaction sequence 3.
11) cis-Aconitate <=> Citrate. Reaction R01325 (Csal_2058, Csal_2962), as in step 2 of reaction sequence 3.
12) Citrate <=> (3S)-Citryl-CoA. Reaction R01322. No gene is listed for this step.
13) (3S)-Citryl-CoA <=> Oxaloacetate + Acetyl-CoA. Reaction R00354. No gene is listed for this step.

[Reaction sequence 63 (genes listed for only part of it)]
1) UDP-N-acetyl-alpha-D-glucosamine <=> UDP-3-O-(3-hydroxytetradecanoyl)-N-acetylglucosamine. (3R)-3-Hydroxytetradecanoyl-[acyl-carrier protein] + UDP-N-acetyl-alpha-D-glucosamine <=> Acyl-carrier protein + UDP-3-O-(3-hydroxytetradecanoyl)-N-acetylglucosamine (R04567, EC 2.3.1.129). Catalysed by UDP-N-acetylglucosamine acyltransferase: Csal_0575.
2) UDP-3-O-(3-hydroxytetradecanoyl)-N-acetylglucosamine <=> UDP-3-O-(3-hydroxytetradecanoyl)-D-glucosamine. UDP-3-O-(3-hydroxytetradecanoyl)-N-acetylglucosamine + H2O <=> UDP-3-O-(3-hydroxytetradecanoyl)-D-glucosamine + Acetate (R04587, EC 3.5.1.108). Catalysed by UDP-3-O-[3-hydroxymyristoyl] N-acetylglucosamine deacetylase: Csal_2184.
3) UDP-3-O-(3-hydroxytetradecanoyl)-D-glucosamine <=> UDP-2,3-bis(3-hydroxytetradecanoyl)glucosamine. UDP-3-O-(3-hydroxytetradecanoyl)-D-glucosamine + (3R)-3-Hydroxytetradecanoyl-[acyl-carrier protein] <=> UDP-2,3-bis(3-hydroxytetradecanoyl)glucosamine + Acyl-carrier protein (R04550, EC 2.3.1.191). Catalysed by UDP-3-O-[3-hydroxymyristoyl] glucosamine N-acyltransferase: Csal_0573.
4) UDP-2,3-bis(3-hydroxytetradecanoyl)glucosamine <=> Lipid X. UDP-2,3-bis(3-hydroxytetradecanoyl)glucosamine + H2O <=> UMP + Lipid X (R04549, EC 3.6.1.54). Catalysed by UDP-2,3-diacylglucosamine hydrolase: Csal_2054.
5) UDP-2,3-bis(3-hydroxytetradecanoyl)glucosamine + Lipid X <=> Lipid A disaccharide. UDP-2,3-bis(3-hydroxytetradecanoyl)glucosamine + Lipid X <=> UDP + Lipid A disaccharide (R04606, EC 2.4.1.182). Catalysed by lipid-A-disaccharide synthase: Csal_0576.
6) Lipid A disaccharide <=> 2,3,2'3'-Tetrakis(3-hydroxytetradecanoyl)-D-glucosaminyl-1,6-beta-D-glucosamine 1,4'-bisphosphate. ATP + Lipid A disaccharide <=> ADP + 2,3,2'3'-Tetrakis(3-hydroxytetradecanoyl)-D-glucosaminyl-1,6-beta-D-glucosamine 1,4'-bisphosphate (R04657, EC 2.7.1.130). Catalysed by tetraacyldisaccharide 4'-kinase: Csal_1587.
7) 2,3,2'3'-Tetrakis(3-hydroxytetradecanoyl)-D-glucosaminyl-1,6-beta-D-glucosamine 1,4'-bisphosphate <=> 3-Deoxy-D-manno-octulosonyl-lipid IV(A). 2,3,2'3'-Tetrakis(3-hydroxytetradecanoyl)-D-glucosaminyl-1,6-beta-D-glucosamine 1,4'-bisphosphate + CMP-3-deoxy-D-manno-octulosonate <=> 3-Deoxy-D-manno-octulosonyl-lipid IV(A) + CMP (R04658, EC 2.4.99.12). Catalysed by 3-deoxy-D-manno-octulosonic-acid transferase: Csal_0018.
8) 3-Deoxy-D-manno-octulosonyl-lipid IV(A) <=> KDO2-lipid IVA. 3-Deoxy-D-manno-octulosonyl-lipid IV(A) + CMP-3-deoxy-D-manno-octulosonate <=> KDO2-lipid IVA + CMP (R05074, EC 2.4.99.13). Catalysed by 3-deoxy-D-manno-octulosonic-acid transferase: Csal_0018.
9) KDO2-lipid IVA <=> Lauroyl-KDO2-lipid IV(A). Reaction R05146. No gene is listed for this step.
10) Lauroyl-KDO2-lipid IV(A) <=> KDO2-lipid A. Reaction R05075. No gene is listed for this step.

[Reaction sequence 64 (genes listed for only part of it)]
1) D-Glyceraldehyde 3-phosphate + Pyruvate <=> 1-Deoxy-D-xylulose 5-phosphate. Pyruvate + D-Glyceraldehyde 3-phosphate <=> 1-Deoxy-D-xylulose 5-phosphate + CO2 (R05636, EC 2.2.1.7). Catalysed by 1-deoxy-D-xylulose-5-phosphate synthase: Csal_0099.
2) 1-Deoxy-D-xylulose 5-phosphate <=> 2-C-Methyl-D-erythritol 4-phosphate. 2-C-Methyl-D-erythritol 4-phosphate + NADP+ <=> 1-Deoxy-D-xylulose 5-phosphate + NADPH + H+ (R05688, EC 1.1.1.267). Catalysed by 1-deoxy-D-xylulose-5-phosphate reductoisomerase: Csal_0569.
3) 2-C-Methyl-D-erythritol 4-phosphate <=> 4-(Cytidine 5'-diphospho)-2-C-methyl-D-erythritol. 2-C-Methyl-D-erythritol 4-phosphate + CTP <=> 4-(Cytidine 5'-diphospho)-2-C-methyl-D-erythritol + Diphosphate (R05633, EC 2.7.7.60). Catalysed by 2-C-methyl-D-erythritol 4-phosphate cytidylyltransferase: Csal_2638.
4) 4-(Cytidine 5'-diphospho)-2-C-methyl-D-erythritol <=> 2-Phospho-4-(cytidine 5'-diphospho)-2-C-methyl-D-erythritol. 4-(Cytidine 5'-diphospho)-2-C-methyl-D-erythritol + ATP <=> 2-Phospho-4-(cytidine 5'-diphospho)-2-C-methyl-D-erythritol + ADP (R05634, EC 2.7.1.148). Catalysed by 4-diphosphocytidyl-2-C-methyl-D-erythritol kinase: Csal_1525.
5) 2-Phospho-4-(cytidine 5'-diphospho)-2-C-methyl-D-erythritol <=> 2-C-Methyl-D-erythritol 2,4-cyclodiphosphate. 2-Phospho-4-(cytidine 5'-diphospho)-2-C-methyl-D-erythritol <=> 2-C-Methyl-D-erythritol 2,4-cyclodiphosphate + CMP (R05637, EC 4.6.1.12). Catalysed by 2-C-methyl-D-erythritol 2,4-cyclodiphosphate synthase: Csal_2637.
6) 2-C-Methyl-D-erythritol 2,4-cyclodiphosphate <=> 1-Hydroxy-2-methyl-2-butenyl 4-diphosphate. 2-C-Methyl-D-erythritol 2,4-cyclodiphosphate + 2 Reduced ferredoxin <=> 1-Hydroxy-2-methyl-2-butenyl 4-diphosphate + H2O + 2 Oxidized ferredoxin (R08689, EC 1.17.7.1). Catalysed by (E)-4-hydroxy-3-methylbut-2-enyl-diphosphate synthase: Csal_2854. Alternatively: 1-Hydroxy-2-methyl-2-butenyl 4-diphosphate + H2O + Oxidized flavodoxin <=> 2-C-Methyl-D-erythritol 2,4-cyclodiphosphate + Reduced flavodoxin (R10859, EC 1.17.7.3). Catalysed by (E)-4-hydroxy-3-methylbut-2-enyl-diphosphate synthase: Csal_2854.
7) 1-Hydroxy-2-methyl-2-butenyl 4-diphosphate <=> Isopentenyl diphosphate. 1-Hydroxy-2-methyl-2-butenyl 4-diphosphate + 2 Reduced ferredoxin + 2 H+ <=> Isopentenyl diphosphate + 2 Oxidized ferredoxin + H2O (R05884, EC 1.17.7.4). Catalysed by 4-hydroxy-3-methylbut-2-en-1-yl diphosphate reductase: Csal_0484.
8) Isopentenyl diphosphate <=> Dimethylallyl diphosphate. Reaction R01123. No gene is listed for this step.

[Reaction sequence 65 (genes listed for only part of it)]
1) Malonyl-[acyl-carrier protein] <=> Malonyl-[acp] methyl ester. S-Adenosyl-L-methionine + Malonyl-[acyl-carrier protein] <=> S-Adenosyl-L-homocysteine + Malonyl-[acp] methyl ester (R09543, EC 2.1.1.197). Catalysed by malonyl-CoA O-methyltransferase: Csal_1164.
2) Malonyl-[acp] methyl ester <=> 3-Ketoglutaryl-[acp] methyl ester. Malonyl-[acp] methyl ester + Malonyl-[acyl-carrier protein] <=> 3-Ketoglutaryl-[acp] methyl ester + CO2 + Acyl-carrier protein (R10115, EC 2.3.1.179, 2.3.1.41). Catalysed by 3-oxoacyl-[acyl-carrier-protein] synthase I: Csal_0456, Csal_2758; 3-oxoacyl-[acyl-carrier-protein] synthase II: Csal_1603, Csal_2911.
3) 3-Ketoglutaryl-[acp] methyl ester <=> 3-Hydroxyglutaryl-[acp] methyl ester. 3-Ketoglutaryl-[acp] methyl ester + NADPH + H+ <=> 3-Hydroxyglutaryl-[acp] methyl ester + NADP+ (R10116, EC 1.1.1.100). Catalysed by 3-oxoacyl-[acyl-carrier protein] reductase: Csal_0785, Csal_1601, Csal_1758, Csal_2157, Csal_2760.
4) 3-Hydroxyglutaryl-[acp] methyl ester <=> Enoylglutaryl-[acp] methyl ester. 3-Hydroxyglutaryl-[acp] methyl ester <=> Enoylglutaryl-[acp] methyl ester + H2O (R10117, EC 4.2.1.59). Catalysed by 3-hydroxyacyl-[acyl-carrier-protein] dehydratase: Csal_0574.
5) Enoylglutaryl-[acp] methyl ester <=> Glutaryl-[acp] methyl ester. Reaction R10118. No gene is listed for this step.
6) Glutaryl-[acp] methyl ester <=> 3-Ketopimeloyl-[acp] methyl ester. Glutaryl-[acp] methyl ester + Malonyl-[acyl-carrier protein] <=> 3-Ketopimeloyl-[acp] methyl ester + CO2 + Acyl-carrier protein (R10119, EC 2.3.1.179, 2.3.1.41). Catalysed by 3-oxoacyl-[acyl-carrier-protein] synthase I: Csal_0456, Csal_2758; 3-oxoacyl-[acyl-carrier-protein] synthase II: Csal_1603, Csal_2911.
7) 3-Ketopimeloyl-[acp] methyl ester <=> 3-Hydroxypimeloyl-[acp] methyl ester. 3-Ketopimeloyl-[acp] methyl ester + NADPH + H+ <=> 3-Hydroxypimeloyl-[acp] methyl ester + NADP+ (R10120, EC 1.1.1.100). Catalysed by 3-oxoacyl-[acyl-carrier protein] reductase: Csal_0785, Csal_1601, Csal_1758, Csal_2157, Csal_2760.
8) 3-Hydroxypimeloyl-[acp] methyl ester <=> Enoylpimeloyl-[acp] methyl ester. 3-Hydroxypimeloyl-[acp] methyl ester <=> Enoylpimeloyl-[acp] methyl ester + H2O (R10121, EC 4.2.1.59). Catalysed by 3-hydroxyacyl-[acyl-carrier-protein] dehydratase: Csal_0574.
9) Enoylpimeloyl-[acp] methyl ester <=> Pimeloyl-[acyl-carrier protein] methyl ester. Reaction R10122. No gene is listed for this step.
10) Pimeloyl-[acyl-carrier protein] methyl ester <=> Pimeloyl-[acyl-carrier protein]. Pimeloyl-[acyl-carrier protein] methyl ester + H2O <=> Pimeloyl-[acyl-carrier protein] + Methanol (R09725, EC 3.1.1.85). Catalysed by pimeloyl-[acyl-carrier protein] methyl ester esterase: Csal_1165.

[Reaction sequence 66 (genes listed for only part of it)]
1) L-Glutamyl-tRNA(Glu) <=> (S)-4-Amino-5-oxopentanoate. Reaction R04109 (Csal_1528), as in step 2 of reaction sequence 8.
2) (S)-4-Amino-5-oxopentanoate <=> 5-Aminolevulinate. Reaction R02272 (Csal_3304), as in step 3 of reaction sequence 8.
3) 5-Aminolevulinate <=> Porphobilinogen. Reaction R00036 (Csal_3279), as in step 4 of reaction sequence 8.
4) Porphobilinogen <=> Hydroxymethylbilane. Reaction R00084 (Csal_3109), as in step 5 of reaction sequence 8.
5) Hydroxymethylbilane <=> Uroporphyrinogen III. Reaction R03165 (Csal_3108), as in step 6 of reaction sequence 8.
6) Uroporphyrinogen III <=> Coproporphyrinogen III. Reaction R03197 (Csal_0116), as in step 7 of reaction sequence 8.
7) Coproporphyrinogen III <=> Coproporphyrin III. Coproporphyrinogen III + 3 Oxygen <=> Coproporphyrin III + 3 Hydrogen peroxide (R04178, EC 1.3.3.15). Catalysed by protoporphyrinogen/coproporphyrinogen III oxidase: Csal_0796.
8) Coproporphyrin III <=> Fe-coproporphyrin III. Fe-coproporphyrin III + 2 H+ <=> Coproporphyrin III + Fe2+ (R11329, EC 4.99.1.9). Catalysed by protoporphyrin/coproporphyrin ferrochelatase: Csal_0897.
9) Fe-coproporphyrin III <=> Heme. Reaction R11522. No gene is listed for this step.

[Reaction sequence 67 (genes listed for only part of it)]
1) L-Lysine <=> 5-Aminopentanamide. Reaction R00449. No gene is listed for this step.
2) 5-Aminopentanamide <=> 5-Aminopentanoate. Reaction R02273. No gene is listed for this step.
3) 5-Aminopentanoate <=> 5-Oxopentanoate. 5-Aminopentanoate + 2-Oxoglutarate <=> 5-Oxopentanoate + L-Glutamate (R02274, EC 2.6.1.48). Catalysed by 4-aminobutyrate aminotransferase / (S)-3-amino-2-methylpropionate transaminase / 5-aminovalerate transaminase: Csal_1289.
4) 5-Oxopentanoate <=> Glutarate. 5-Oxopentanoate + NAD+ + H2O <=> Glutarate + NADH + H+ (R02401, EC 1.2.1.20). Catalysed by succinate-semialdehyde dehydrogenase / glutarate-semialdehyde dehydrogenase: Csal_0352, Csal_0646, Csal_1290, Csal_2291, Csal_3191.
5) Glutarate + 2-Oxoglutarate <=> (S)-2-Hydroxyglutarate + Succinate. Glutarate + 2-Oxoglutarate + Oxygen <=> (S)-2-Hydroxyglutarate + Succinate + CO2 (R12216, EC 1.14.11.64). Catalysed by glutarate dioxygenase: Csal_1996.
6) (S)-2-Hydroxyglutarate <=> 2-Oxoglutarate. (S)-2-Hydroxyglutarate + Quinone <=> 2-Oxoglutarate + Hydroquinone (R12217, EC 1.1.5.13). Catalysed by (S)-2-hydroxyglutarate dehydrogenase: Csal_1995.
7) From the product of step 4: Glutarate <=> Glutaryl-CoA. Reaction R13035. No gene is listed for this step.
8) Glutaryl-CoA <=> Crotonoyl-CoA. Reaction R02488. No gene is listed for this step.
9) Crotonoyl-CoA <=> (S)-3-Hydroxybutanoyl-CoA. Reaction R03026 (Csal_2393), as in step 26 of reaction sequence 2.
10) (S)-3-Hydroxybutanoyl-CoA <=> Acetoacetyl-CoA. Reaction R01975 (Csal_2393), as in step 27 of reaction sequence 2.
11) Acetoacetyl-CoA <=> Acetyl-CoA. Reaction R00238 (Csal_3068, Csal_2392), as in step 28 of reaction sequence 2.

[Reaction sequence 68 (genes listed for only part of it)]
1) Sulfur-carrier protein <=> Adenylyl-[sulfur-carrier protein]. Reaction R07459. No gene is listed for this step.
2) Adenylyl-[sulfur-carrier protein] <=> Thiocarboxy-[sulfur-carrier protein]. [Enzyme]-S-sulfanylcysteine + Adenylyl-[sulfur-carrier protein] + Reduced acceptor <=> AMP + Thiocarboxy-[sulfur-carrier protein] + [Enzyme]-cysteine + Acceptor (R07461, EC 2.8.1.4). Catalysed by tRNA uracil 4-sulfurtransferase: Csal_2118.
3) New starting compound: Glycine <=> Iminoglycine. Glycine + Oxygen <=> Iminoglycine + Hydrogen peroxide (R07463, EC 1.4.3.19). Catalysed by glycine oxidase: Csal_0494.
4) 1-Deoxy-D-xylulose 5-phosphate + Iminoglycine + Thiocarboxy-[sulfur-carrier protein] <=> 2-[(2R,5Z)-2-Carboxy-4-methylthiazol-5(2H)-ylidene]ethyl phosphate. 1-Deoxy-D-xylulose 5-phosphate + Iminoglycine + Thiocarboxy-[sulfur-carrier protein] <=> 2-[(2R,5Z)-2-Carboxy-4-methylthiazol-5(2H)-ylidene]ethyl phosphate + Sulfur-carrier protein + 2 H2O (R10247, EC 2.8.1.10). Catalysed by thiazole synthase: Csal_3146.
5) 2-[(2R,5Z)-2-Carboxy-4-methylthiazol-5(2H)-ylidene]ethyl phosphate <=> 2-(2-Carboxy-4-methylthiazol-5-yl)ethyl phosphate. Reaction R09977. No gene is listed for this step.
6) New starting compound: Aminoimidazole ribotide <=> 4-Amino-2-methyl-5-(phosphooxymethyl)pyrimidine. Aminoimidazole ribotide + S-Adenosyl-L-methionine <=> 4-Amino-2-methyl-5-(phosphooxymethyl)pyrimidine + 5'-Deoxyadenosine + L-Methionine + Formate + CO (R03472, EC 4.1.99.17). Catalysed by phosphomethylpyrimidine synthase: Csal_0959.
7) 4-Amino-2-methyl-5-(phosphooxymethyl)pyrimidine <=> 4-Amino-5-hydroxymethyl-2-methylpyrimidine diphosphate. ATP + 4-Amino-2-methyl-5-(phosphooxymethyl)pyrimidine <=> ADP + 4-Amino-5-hydroxymethyl-2-methylpyrimidine diphosphate (R04509, EC 2.7.4.7). Catalysed by hydroxymethylpyrimidine/phosphomethylpyrimidine kinase: Csal_3133, Csal_3302.
8) 4-Amino-5-hydroxymethyl-2-methylpyrimidine diphosphate + 2-(2-Carboxy-4-methylthiazol-5-yl)ethyl phosphate <=> Thiamin monophosphate. 4-Amino-5-hydroxymethyl-2-methylpyrimidine diphosphate + 2-(2-Carboxy-4-methylthiazol-5-yl)ethyl phosphate <=> Thiamin monophosphate + Diphosphate + CO2 (R10712, EC 2.5.1.3). Catalysed by thiamine-phosphate pyrophosphorylase: Csal_3303.
9) Thiamin monophosphate <=> Thiamin diphosphate. ATP + Thiamin monophosphate <=> ADP + Thiamin diphosphate (R00617, EC 2.7.4.16). Catalysed by thiamine-monophosphate kinase: Csal_2581.

[Reaction sequence 69 (genes listed for only part of it)]
1) GTP <=> Formamidopyrimidine nucleoside triphosphate. Reaction R00428 (Csal_2294, Csal_0191), as in step 1 of reaction sequence 4.
2) Formamidopyrimidine nucleoside triphosphate <=> 2,5-Diaminopyrimidine nucleoside triphosphate. Reaction R05046 (Csal_2294, Csal_0191), as in step 2 of reaction sequence 4.
3) 2,5-Diaminopyrimidine nucleoside triphosphate <=> 2,5-Diamino-6-(5'-triphosphoryl-3',4'-trihydroxy-2'-oxopentyl)-amino-4-oxopyrimidine. Reaction R05048 (Csal_2294, Csal_0191), as in step 3 of reaction sequence 4.
4) 2,5-Diamino-6-(5'-triphosphoryl-3',4'-trihydroxy-2'-oxopentyl)-amino-4-oxopyrimidine <=> 7,8-Dihydroneopterin 3'-triphosphate. Reaction R04639 (Csal_2294, Csal_0191), as in step 4 of reaction sequence 4.
5) 7,8-Dihydroneopterin 3'-triphosphate <=> 6-Carboxy-5,6,7,8-tetrahydropterin. Reaction R09959. No gene is listed for this step.
6) 6-Carboxy-5,6,7,8-tetrahydropterin <=> 7-Carboxy-7-carbaguanine. 6-Carboxy-5,6,7,8-tetrahydropterin <=> 7-Carboxy-7-carbaguanine + Ammonia (R10002, EC 4.3.99.3). Catalysed by 7-carboxy-7-deazaguanine synthase: Csal_2039.
7) 7-Carboxy-7-carbaguanine <=> 7-Cyano-7-carbaguanine. 2 ATP + Ammonia + 7-Carboxy-7-carbaguanine <=> 2 AMP + 2 Diphosphate + 7-Cyano-7-carbaguanine (R09978, EC 6.3.4.20). Catalysed by 7-cyano-7-deazaguanine synthase: Csal_2038.
8) 7-Cyano-7-carbaguanine <=> 7-Aminomethyl-7-carbaguanine. 7-Aminomethyl-7-carbaguanine + 2 NADP+ <=> 7-Cyano-7-carbaguanine + 2 NADPH + 2 H+ (R07605, EC 1.7.1.13). Catalysed by 7-cyano-7-deazaguanine reductase: Csal_1353.

[Reaction sequence 70]
1) L-Glutamine <=> Carbamoyl phosphate. 2 ATP + L-Glutamine + HCO3- + H2O <=> 2 ADP + Orthophosphate + L-Glutamate + Carbamoyl phosphate (R00575, EC 6.3.5.5). Catalysed by carbamoyl-phosphate synthase large subunit: Csal_3085; carbamoyl-phosphate synthase small subunit: Csal_3086.
2) Carbamoyl phosphate <=> N-Carbamoyl-L-aspartate. Carbamoyl phosphate + L-Aspartate <=> Orthophosphate + N-Carbamoyl-L-aspartate (R01397, EC 2.1.3.2). Catalysed by aspartate carbamoyltransferase catalytic subunit: Csal_0063.
3) N-Carbamoyl-L-aspartate <=> (S)-Dihydroorotate. (S)-Dihydroorotate + H2O <=> N-Carbamoyl-L-aspartate (R01993, EC 3.5.2.3). Catalysed by dihydroorotase: Csal_3231.
4) (S)-Dihydroorotate <=> Orotate. (S)-Dihydroorotate + Quinone <=> Orotate + Hydroquinone (R01868, EC 1.3.5.2). Catalysed by dihydroorotate dehydrogenase: Csal_1342.
5) Orotate + 5-Phospho-alpha-D-ribose 1-diphosphate <=> Orotidine 5'-phosphate. Orotidine 5'-phosphate + Diphosphate <=> Orotate + 5-Phospho-alpha-D-ribose 1-diphosphate (R01870, EC 2.4.2.10). Catalysed by orotate phosphoribosyltransferase: Csal_3204.
6) Orotidine 5'-phosphate <=> UMP. Orotidine 5'-phosphate <=> UMP + CO2 (R00965, EC 4.1.1.23). Catalysed by orotidine-5'-phosphate decarboxylase: Csal_2155.

[Reaction sequence 71 (genes listed for only part of it)]
1) Acetyl-CoA + Oxaloacetate <=> Citrate. Reaction R00351 (Csal_1212, Csal_2420), as in step 1 of reaction sequence 3.
2) Citrate <=> cis-Aconitate. Reaction R01325 (Csal_2058, Csal_2962), as in step 2 of reaction sequence 3.
3) cis-Aconitate <=> Isocitrate. Reaction R01900 (Csal_2058, Csal_2962), as in step 2 of reaction sequence 3.
4) Isocitrate <=> Glyoxylate. Isocitrate <=> Succinate + Glyoxylate (R00479, EC 4.1.3.1). Catalysed by isocitrate/methylisocitrate lyase: Csal_2449.
5) Acetyl-CoA + Glyoxylate <=> (S)-Malate. (S)-Malate + CoA <=> Acetyl-CoA + H2O + Glyoxylate (R00472, EC 2.3.3.9). Catalysed by malate synthase: Csal_3154.
6) (S)-Malate <=> Oxaloacetate. Reaction R00342. No gene is listed for this step.

[Reaction sequence 72 (genes listed for only part of it)]
1) Xanthine <=> Urate. Reaction R02103 (Csal_0529, Csal_0528, Csal_1789, Csal_1788, Csal_0527), as in step 7 of reaction sequence 25.
2) Urate <=> 5-Hydroxyisourate. Urate + NADH + H+ + Oxygen <=> 5-Hydroxyisourate + NAD+ + H2O (R09514, EC 1.14.13.113). Catalysed by FAD-dependent urate hydroxylase: Csal_1784.
3) 5-Hydroxyisourate <=> 5-Hydroxy-2-oxo-4-ureido-2,5-dihydro-1H-imidazole-5-carboxylate. 5-Hydroxyisourate + H2O <=> 5-Hydroxy-2-oxo-4-ureido-2,5-dihydro-1H-imidazole-5-carboxylate (R06601, EC 3.5.2.17). Catalysed by 5-hydroxyisourate hydrolase: Csal_0068, Csal_0101.
4) 5-Hydroxy-2-oxo-4-ureido-2,5-dihydro-1H-imidazole-5-carboxylate <=> (S)-Allantoin. 5-Hydroxy-2-oxo-4-ureido-2,5-dihydro-1H-imidazole-5-carboxylate <=> (S)-Allantoin + CO2 (R06604, EC 4.1.1.97). Catalysed by 2-oxo-4-hydroxy-4-carboxy-5-ureidoimidazoline decarboxylase: Csal_0067.
5) (S)-Allantoin <=> Allantoate. (S)-Allantoin + H2O <=> Allantoate (R02425, EC 3.5.2.5). Catalysed by allantoinase: Csal_0078.
6) Allantoate <=> Urea. Reaction R02422. No gene is listed for this step.

[Reaction sequence 73]
1) L-Arginine <=> N2-Succinyl-L-arginine. Succinyl-CoA + L-Arginine <=> CoA + N2-Succinyl-L-arginine (R00832, EC 2.3.1.109). Catalysed by arginine N-succinyltransferase: Csal_2806, Csal_2807.

The pathway described above: Metabolic pathways - Chromohalobacter israelensis
KEGG pathway csa01100
